AGORA2 Escherichia coli EC1735: Ascorbate and aldarate metabolism
Organism: Escherichia coli EC1735
8 reactions and 13 genes.

1. 2-Dehydro-3-deoxy-L-arabinonate hydro-lyase (2DDPENTHL), EC 4.2.1.43
   2-Dehydro-3-deoxy-L-pentonate => 2,5-Dioxopentanoate + H2O  (cytosol)
   Genes: WP_000048190.1 or WP_000169624.1 or BE10_RS12290 or BE10_RS12210

2. L-ascorbate 6-phosphate lactonase (ASCBPL), EC 3.1.1.-
   L-ascorbate-6-phosphate + H2O => 3-keto-L-gulonate-6-phosphate + H+  (cytosol)
   Genes: BE10_RS01170

3. galactarate dehydratase (GALCTD), EC 4.2.1.42
   D-Galactarate => 5-Dehydro-4-deoxy-D-glucarate + H2O  (cytosol)
   Genes: BE10_RS06735 or (BE10_RS03240 or WP_001226597.1)

4. 5-dehydro-4-deoxyglucarate aldolase (GLCRAL), EC 4.1.2.20
   5-Dehydro-4-deoxy-D-glucarate => 2-Hydroxy-3-oxopropanoate + Pyruvate  (cytosol)
   Genes: BE10_RS06745

5. 2-dehydro-3-deoxyglucarate aldolase (EC 4.1.2.20) (2DH3DGLCA)
   2-Hydroxy-3-oxopropanoate + Pyruvate <=> 2-Dehydro-3-deoxy-D-glucarate  (cytosol)
   Genes: BE10_RS06745

6. glucarate dehydratase (GLCRD), EC 4.2.1.40
   D-glucarate(2-) => 5-Dehydro-4-deoxy-D-glucarate + H2O  (cytosol)
   Genes: WP_000098255.1 or WP_000250627.1 or BE10_RS08400

7. D-glucarate hydro-lyase (GLCRHL), EC 4.2.1.40
   D-glucarate(2-) => 2-Dehydro-3-deoxy-D-glucarate + H2O  (cytosol)
   Genes: WP_000250627.1 or WP_000098255.1 or BE10_RS08400

8. L-Gulono-1,4-lactone lactonohydrolase (LGCN14LACH)
   L-gulono-1,4-lactone + H2O <=> L-gulonate + H+  (cytosol)
   Genes: WP_000635546.1